Path2Models BMID000000140789: Phenylalanine metabolism
Organism: Cyanothece sp. (strain ATCC 51142)
6 reactions and 4 genes.
The model assigns no subsystems; reactions are grouped by the KEGG pathway of their KEGG reaction, so a group may be only a fragment of its pathway. Arrows are two-way because the pipeline did not curate directions.

- CO(2) + (2-hydroxyphenyl)acetate ⇌ keto-phenylpyruvate + dioxygen in the intracellular. Phenylpyruvate:oxygen oxidoreductase (hydroxylating,decarboxylating) (EC 1.13.11.27), encoded by cce_1311. KEGG R01372.
- H2O + dioxygen + L-phenylalanine ⇌ NH4(+) + keto-phenylpyruvate + hydrogen peroxide in the intracellular. L-Phenylalanine:oxygen oxidoreductase (deaminating) (EC 1.4.3.2), encoded by cce_2693 or cce_3292. KEGG R00689.
- H2O + NAD(+) + L-phenylalanine ⇌ H(+) + NADH(2-) + NH4(+) + keto-phenylpyruvate in the intracellular. L-phenylalanine:NAD+ oxidoreductase (deaminating) (EC 1.4.1.20, 1.4.1.9), encoded by cce_2693 or cce_3292. KEGG R00688.
- 2-oxoglutarate + L-phenylalanine ⇌ keto-phenylpyruvate + L-glutamate in the intracellular. L-Phenylalanine:2-oxoglutarate aminotransferase (EC 2.6.1.1, 2.6.1.24, 2.6.1.42, 2.6.1.5, 2.6.1.57, 2.6.1.58, 2.6.1.60, 2.6.1.7, 2.6.1.9), encoded by cce_3292 or cce_2693. KEGG R00694.
- pyruvate + L-phenylalanine ⇌ keto-phenylpyruvate + L-alanine zwitterion in the intracellular. L-phenylalanine:pyruvate aminotransferase (EC 2.6.1.58), encoded by cce_2693 or cce_3292. KEGG R00692.
- H(+) + S-adenosyl-L-homocysteine + feruloyl-CoA ⇌ S-adenosyl-L-methionine + caffeoyl-CoA in the intracellular. S-Adenosyl-L-methionine:caffeoyl-CoA 3-O-methyltransferase (EC 2.1.1.104), encoded by cce_3121. KEGG R01942.

Genes: cce_1311, cce_3292, cce_2693, cce_3121